Cardiolipin Biosynthesis CL(i-12:0/i-13:0/a-13:0/a-15:0)[rac] (SMP0382161)

Organism: Homo sapiens
Category: Metabolite Pathway / Metabolic

Summary
Cardiolipin (CL) is an important component of the inner mitochondrial membrane where it constitutes about 20% of the total lipid composition. It is essential for the optimal function of numerous enzymes that are involved in mitochondrial energy metabolism (Wikipedia). Cardiolipin biosynthesis occurs mainly in the mitochondria, but there also exists an alternative synthesis route for CDP-diacylglycerol that takes place in the endoplasmic reticulum. This second route may supplement this pathway. All membrane-localized enzymes are coloured dark green in the image. First, dihydroxyacetone phosphate (or glycerone phosphate) from glycolysis is used by the cytosolic enzyme glycerol-3-phosphate dehydrogenase [NAD(+)] to synthesize sn-glycerol 3-phosphate. Second, the mitochondrial outer membrane enzyme glycerol-3-phosphate acyltransferase esterifies an acyl-group to the sn-1 position of sn-glycerol 3-phosphate to form 1-acyl-sn-glycerol 3-phosphate (lysophosphatidic acid or LPA). Third, the enzyme 1-acyl-sn-glycerol-3-phosphate acyltransferase converts LPA into phosphatidic acid (PA or 1,2-diacyl-sn-glycerol 3-phosphate) by esterifying an acyl-group to the sn-2 position of the glycerol backbone. PA is then transferred to the inner mitochondrial membrane to continue cardiolipin synthesis. Fourth, magnesium-dependent phosphatidate cytidylyltransferase catalyzes the conversion of PA into CDP-diacylglycerol. Fifth, CDP-diacylglycerol--glycerol-3-phosphate 3-phosphatidyltransferase synthesizes phosphatidylglycerophosphate (PGP). Sixth, phosphatidylglycerophosphatase and protein-tyrosine phosphatase dephosphorylates PGP to form phosphatidylglycerol (PG). Last, cardiolipin synthase catalyzes the synthesis of cardiolipin by transferring a phosphatidyl group from a second CDP-diacylglycerol to PG. It requires a divalent metal cation cofactor.

Proteins
Glycerol-3-phosphate dehydrogenase [NAD(+)], cytoplasmic (GPD1, P21695); 1-Acyl-sn-glycerol-3-phosphate acyltransferase epsilon (AGPAT5, Q9NUQ2); Phosphatidate cytidylyltransferase 2 (CDS2, O95674); CDP-diacylglycerol--glycerol-3-phosphate 3-phosphatidyltransferase, mitochondrial (PGS1, Q32NB8); Phosphatidylglycerophosphatase and protein-tyrosine phosphatase 1 (PTPMT1, Q8WUK0); Cardiolipin synthase (CRLS1, Q9UJA2); Glycerol-3-phosphate acyltransferase

Genes in the diagram
GPAM

Metabolites
CDP-DG(a-13:0/a-15:0); CDP-DG(i-12:0/i-13:0); Coenzyme A; Cytidine monophosphate; Cytidine triphosphate; Dihydroxyacetone phosphate; Glycerol 3-phosphate; Hydrogen Ion; Isododecanoyl-CoA; Isotridecanoyl-CoA; LysoPA(i-12:0/0:0); NAD; NADH; PA(i-12:0/i-13:0); PG(16:0/16:0); PGP(i-12:0/i-13:0); Phosphate; Pyrophosphate; Water

Reactions among these elements
1. Dihydroxyacetone phosphate + NADH => Glycerol 3-phosphate + NAD; catalysed by Glycerol-3-phosphate dehydrogenase [NAD(+)], cytoplasmic (GPD1)
2. Isododecanoyl-CoA + Glycerol 3-phosphate => Coenzyme A + LysoPA(i-12:0/0:0); catalysed by Glycerol-3-phosphate acyltransferase (GPAM)
3. LysoPA(i-12:0/0:0) + Isotridecanoyl-CoA => PA(i-12:0/i-13:0) + Coenzyme A; catalysed by 1-Acyl-sn-glycerol-3-phosphate acyltransferase epsilon (AGPAT5)
4. Cytidine triphosphate + PA(i-12:0/i-13:0) => Pyrophosphate + CDP-DG(i-12:0/i-13:0); catalysed by Phosphatidate cytidylyltransferase 2 (CDS2)
5. CDP-DG(i-12:0/i-13:0) + Glycerol 3-phosphate => PGP(i-12:0/i-13:0) + Cytidine monophosphate; catalysed by CDP-diacylglycerol--glycerol-3-phosphate 3-phosphatidyltransferase, mitochondrial (PGS1)

References
PMID 16678169, PMID 21173190, PMID 22409430, PMID 16460752, PMID 24549054, PMID 7772607, PMID 14702039, PMID 17974005